Organism: Bos taurus
Category: Metabolic

## Description
A triglyceride (TG, triacylglycerol, TAG, or triacylglyceride) is an ester derived from glycerol and three fatty acids. Triglycerides are the main constituents of body fat in humans and other animals, as well as vegetable fat. They are also present in the blood to enable the bidirectional transference of adipose fat and blood glucose from the liver, and are a major component of human skin oils (Wikipedia). De novo biosynthesis of triglycerides is also known as the phosphatidic acid pathway, and it is mainly associated with the liver and adipose tissue. All membrane-localized enzymes are coloured dark green in the image. First, dihydroxyacetone phosphate (or glycerone phosphate) from glycolysis is used by the cytosolic enzyme glycerol-3-phosphate dehydrogenase [NAD(+)] to synthesize sn-glycerol 3-phosphate. Second, the mitochondrial outer membrane enzyme glycerol-3-phosphate acyltransferase esterifies an acyl-group to the sn-1 position of sn-glycerol 3-phosphate to form 1-acyl-sn-glycerol 3-phosphate (lysophosphatidic acid or LPA). The next three steps are localized to the endoplasmic reticulum membrane. The enzyme 1-acyl-sn-glycerol-3-phosphate acyltransferase converts LPA into phosphatidic acid (1,2-diacyl-sn-glycerol 3-phosphate) by esterifying an acyl-group to the sn-2 position of the glycerol backbone. Next, magnesium-dependent phosphatidate phosphatase catalyzes the conversion of phosphatidic acid into diacylglycerol. Last, the enzyme diacylglycerol O-acyltransferase synthesizes triacylglycerol from diacylglycerol and a fatty acyl-CoA.

## Proteins
Glycerol-3-phosphate dehydrogenase [NAD(+)], cytoplasmic (GPD1, Q5EA88); Dihydroxyacetone phosphate acyltransferase (GNPAT, A4IF87); Lipin 1 (LPIN1, E1BPE8); Diacylglycerol O-acyltransferase 1 (DGAT1, Q8MK44); 1-acyl-sn-glycerol-3-phosphate acyltransferase alpha (AGPAT1, Q95JH2)

## Metabolites
Coenzyme A; DG(10:0/19:0/0:0); Decanoyl-CoA; Dihydroxyacetone phosphate; Glycerol 3-phosphate; Hydrogen Ion; Isopentadecanoyl-CoA; LPA(10:0/0:0); NAD; NADH; Nonadecanoyl-CoA; PA(10:0/19:0); Phosphate; TG(10:0/19:0/i-15:0); Water

## Steps
1. NADH + Dihydroxyacetone phosphate + Hydrogen Ion => NAD + Glycerol 3-phosphate; catalysed by Glycerol-3-phosphate dehydrogenase [NAD(+)], cytoplasmic (GPD1)
2. Decanoyl-CoA + Glycerol 3-phosphate => Coenzyme A + LPA(10:0/0:0); catalysed by Dihydroxyacetone phosphate acyltransferase (GNPAT)
3. Transport: LPA(10:0/0:0) [Mitochondrial Outer Membrane] => LPA(10:0/0:0) [Endoplasmic Reticulum Membrane]
4. Nonadecanoyl-CoA + LPA(10:0/0:0) => Coenzyme A + PA(10:0/19:0); catalysed by 1-acyl-sn-glycerol-3-phosphate acyltransferase alpha (AGPAT1)
5. Water + PA(10:0/19:0) => Phosphate + DG(10:0/19:0/0:0); catalysed by Lipin 1 (LPIN1)
6. Isopentadecanoyl-CoA + DG(10:0/19:0/0:0) => Coenzyme A + TG(10:0/19:0/i-15:0); catalysed by Diacylglycerol O-acyltransferase 1 (DGAT1)

## Linked pathways
Glycolysis via Dihydroxyacetone phosphate

Pathway: De Novo Triacylglycerol Biosynthesis TG(10:0/19:0/i-15:0) (SMP0108685, PW109727)